6-hydroxymethyl-dihydropterin diphosphate biosynthesis I in an organism or community that the file does not name
Subsystem of filtered-Reactions.tbl (DriesClose/Validation-PaRMMoSaHN), a genome-scale metabolic model of an organism or community that the file does not name. It holds 7 reactions and 1 gene.

1. GTP 7,8-8,9-dihydrolase (rxn00299_c0), EC 3.5.4.16
   H2O + GTP => 2 H+ + Formate + 7,8-Dihydroneopterin 3'-triphosphate  (cytosol)
   Genes: MAHDIM_06575

2. formamidopyrimidine nucleoside triphosphate amidohydrolase (rxn03419_c0), EC 3.5.4.16
   H2O + Formamidopyrimidine nucleoside triphosphate <=> H+ + Formate + 2,5-Diaminopyrimidine nucleoside triphosphate  (cytosol)
   Genes: MAHDIM_06575

3. 2,5-Diaminopyrimidine nucleoside triphosphate mutase (rxn03421_c0), EC 3.5.4.16
   2,5-Diaminopyrimidine nucleoside triphosphate <=> 2,5-Diamino-6-(5'-triphosphoryl-3',4'-trihydroxy-2'-oxopentyl)- amino-4-oxopyrimidine  (cytosol)
   Genes: MAHDIM_06575

4. 2-Amino-4-hydroxy-6-(erythro-1,2,3-trihydroxypropyl) dihydropteridine triphosphate hydrolase (rxn03174_c0), EC 3.5.4.16
   2,5-Diamino-6-(5'-triphosphoryl-3',4'-trihydroxy-2'-oxopentyl)- amino-4-oxopyrimidine => H2O + 7,8-Dihydroneopterin 3'-triphosphate  (cytosol)
   Genes: MAHDIM_06575

5. GTP 8,9-hydrolase (rxn00302_c0), EC 3.5.4.16
   H2O + GTP => H+ + Formamidopyrimidine nucleoside triphosphate  (cytosol)
   Genes: MAHDIM_06575

6. ATP:2-amino-4-hydroxy-6-hydroxymethyl-7,8-dihydropteridine 6'-pyrophosphotransferase (rxn02503_c0), EC 2.7.6.3
   ATP + 6-hydroxymethyl dihydropterin => H+ + AMP + 2-Amino-4-hydroxy-6-hydroxymethyl-7-8-dihydropteridinediphosphate  (cytosol)
   Genes: MAHDIM_06575

7. 2-amino-4-hydroxy-6-hydroxymethyldihydropteridine diphosphokinase (rxn45543_c0), EC 2.7.6.3
   ATP + 2-amino-6-[1-hydroxyethyl]-7-methyl-7,8-dihydropterin => 2 H+ + AMP + [1-(2-amino-7-methyl-4-oxo-7,8-dihydro-3H-pteridin-6-yl)]ethyl diphosphate  (cytosol)
   Genes: MAHDIM_06575